# Cardiolipin Biosynthesis CL(14:0/16:0/16:1(11Z)/20:1(11Z)) (PW008980)

Organism: Saccharomyces cerevisiae S288C
Source: YMDB

## Reactions of these enzymes among the pathway's metabolites
1. PA(14:0/16:0) + Hydrogen Ion + Cytidine triphosphate => Pyrophosphate + CDP-DG(14:0/16:0); enzyme: Phosphatidate cytidylyltransferase (CDS1), Phosphatidate cytidylyltransferase, mitochondrial (TAM41)
2. CDP-DG(14:0/16:0) + Glycerol 3-phosphate => PGP(14:0/16:0) + Hydrogen Ion + Cytidine monophosphate; enzyme: CDP-diacylglycerol--glycerol-3-phosphate 3-phosphatidyltransferase (PGS1)
3. PGP(14:0/16:0) + Water => Phosphate + PG(14:0/16:0); enzyme: Phosphatidylglycerophosphatase GEP4, mitochondrial (GEP4)
4. PG(14:0/16:0) + CDP-DG(16:1(11Z)/20:1(11Z)) => Cytidine monophosphate + Hydrogen Ion + CL(14:0/16:0/16:1(11Z)/20:1(11Z)); enzyme: Cardiolipin synthase (CRD1)
5. CL(14:0/16:0/16:1(11Z)/20:1(11Z)) => 1-MLCL(0:0/16:0/16:0/16:0); enzyme: Cld1p (N1P9W4)
6. 2-MLCL(16:0/16:0/16:0/0:0) => CL(14:0/16:0/16:1(11Z)/20:1(11Z)); enzyme: Taz1p (N1NWI7)

## Proteins
Probable 1-acyl-sn-glycerol-3-phosphate acyltransferase (SLC1, YDL052C, P33333); Glycerol-3-phosphate O-acyltransferase 1 (GPT1, YBL011W, P32784); Glycerol-3-phosphate O-acyltransferase 2 (GPT2, YKR067W, P36148); Lysophospholipid acyltransferase (ALE1, YOR175C, Q08548); CDP-diacylglycerol--glycerol-3-phosphate 3-phosphatidyltransferase (PGS1, YCL004W, P25578); Phosphatidate cytidylyltransferase (CDS1, YBR029C, P38221); Cardiolipin synthase (CRD1, YDL142C, Q07560); Lipase 5 (TGL5, YOR081C, Q12043); Lipase 4 (TGL4, YKR089C, P36165); Phosphatidylglycerophosphatase GEP4, mitochondrial (GEP4, YHR100C, P38812); Taz1p (N1NWI7); Cld1p (N1P9W4); Mitochondrial distribution and morphology protein 35 (MDM35, YKL053C-A, O60200); Mitochondrial distribution and morphology protein 10 (MDM10, YAL010C, P18409); Maintenance of mitochondrial morphology protein 1 (MMM1, YLL006W, P41800); Mitochondrial distribution and morphology protein 34 (MDM34, YGL219C, P53083); Phosphatidate cytidylyltransferase, mitochondrial (TAM41, YGR046W, P53230); Protein UPS1, mitochondrial (UPS1, YLR193C, Q05776); Lysophosphatidic acid:oleoyl-CoA acyltransferase 1 (LOA1, YPR139C, Q06508); Mitochondrial distribution and morphology protein 12 (MDM12, YOL009C, Q92328)

## Metabolites
Coenzyme A; Glycerol 3-phosphate; Pyrophosphate; LPA(16:0/0:0); Cytidine triphosphate; Palmityl-CoA; Dihydroxyacetone phosphate; Cytidine monophosphate; NADPH; NADP; hexadec-2-enoyl-CoA; palmitoyl-CoA; hydron; water; phosphate; PA(16:0/16:1(9Z)); CL(14:0/16:0/16:1(11Z)/20:1(11Z)); 1-MLCL(0:0/16:0/16:0/16:0); 2-MLCL(16:0/16:0/16:0/0:0); CDP-DG(14:0/16:0); CDP-DG(16:1(11Z)/20:1(11Z)); PA(14:0/16:0); PGP(14:0/16:0); PG(14:0/16:0); Glycerone phosphate